2-Oxocarboxylic acid metabolism - Luteolibacter luteus
KEGG pathway luo01210
Organism: Luteolibacter luteus (Prokaryotes > Bacteria > Verrucomicrobiota > Luteolibacter)
The steps and any description are KEGG's general ones. This genome's genes are matched to them by orthology.
Class: Pathway map

[Valine/isoleucine biosynthesis, pyruvate => valine / 2-oxobutanoate => isoleucine (module M00019, complete in this genome)]
1) Pyruvate => (S)-2-Acetolactate. (S)-2-Acetolactate + CO2 <=> 2 Pyruvate (R00226, EC 2.2.1.6). Catalysed by acetolactate synthase I/II/III large subunit: ilvB (HHL09_02510); acetolactate synthase I/III small subunit: ilvN (HHL09_02520).
2) (S)-2-Acetolactate <=> 3-Hydroxy-3-methyl-2-oxobutanoic acid (R05071, EC 1.1.1.86). Catalysed by ketol-acid reductoisomerase: ilvC (HHL09_15545).
3) 3-Hydroxy-3-methyl-2-oxobutanoic acid => (R)-2,3-Dihydroxy-3-methylbutanoate. (R)-2,3-Dihydroxy-3-methylbutanoate + NADP+ <=> 3-Hydroxy-3-methyl-2-oxobutanoic acid + NADPH + H+ (R04440, EC 1.1.1.86). Catalysed by ketol-acid reductoisomerase: ilvC.
* Alternative to steps 2-3: (S)-2-Acetolactate => (R)-2,3-Dihydroxy-3-methylbutanoate. (R)-2,3-Dihydroxy-3-methylbutanoate + NADP+ <=> (S)-2-Acetolactate + NADPH + H+ (R04439, EC 1.1.1.86). Catalysed by ketol-acid reductoisomerase: ilvC.
4) (R)-2,3-Dihydroxy-3-methylbutanoate => 3-Methyl-2-oxobutanoic acid. (R)-2,3-Dihydroxy-3-methylbutanoate <=> 3-Methyl-2-oxobutanoic acid + H2O (R04441, EC 4.2.1.9). Catalysed by dihydroxy-acid dehydratase: ilvD (HHL09_11705), ilvD (HHL09_19775).
5) 3-Methyl-2-oxobutanoic acid <=> L-Valine. L-Valine + 2-Oxoglutarate <=> 3-Methyl-2-oxobutanoic acid + L-Glutamate (R01214, EC 2.6.1.42). Catalysed by branched-chain amino acid aminotransferase: HHL09_03480, ilvE (HHL09_18595).
6) New starting compound: 2-Oxobutanoate => (S)-2-Aceto-2-hydroxybutanoate. Pyruvate + 2-Oxobutanoate <=> (S)-2-Aceto-2-hydroxybutanoate + CO2 (R08648, EC 2.2.1.6). Catalysed by acetolactate synthase I/II/III large subunit: ilvB; acetolactate synthase I/III small subunit: ilvN.
7) (S)-2-Aceto-2-hydroxybutanoate <=> (R)-3-Hydroxy-3-methyl-2-oxopentanoate (R05069, EC 1.1.1.86). Catalysed by ketol-acid reductoisomerase: ilvC.
8) (R)-3-Hydroxy-3-methyl-2-oxopentanoate => (R)-2,3-Dihydroxy-3-methylpentanoate. (R)-2,3-Dihydroxy-3-methylpentanoate + NADP+ <=> (R)-3-Hydroxy-3-methyl-2-oxopentanoate + NADPH + H+ (R05068, EC 1.1.1.86). Catalysed by ketol-acid reductoisomerase: ilvC.
9) (R)-2,3-Dihydroxy-3-methylpentanoate => (S)-3-Methyl-2-oxopentanoic acid. (R)-2,3-Dihydroxy-3-methylpentanoate <=> (S)-3-Methyl-2-oxopentanoic acid + H2O (R05070, EC 4.2.1.9). Catalysed by dihydroxy-acid dehydratase: ilvD.
10) (S)-3-Methyl-2-oxopentanoic acid <=> L-Isoleucine. L-Isoleucine + 2-Oxoglutarate <=> (S)-3-Methyl-2-oxopentanoic acid + L-Glutamate (R02199, EC 2.6.1.42). Catalysed by branched-chain amino acid aminotransferase: HHL09_03480, ilvE.

[Citrate cycle, first carbon oxidation, oxaloacetate => 2-oxoglutarate (module M00010, complete in this genome)]
1) Oxaloacetate + Acetyl-CoA => Citrate. Citrate + CoA <=> Acetyl-CoA + H2O + Oxaloacetate (R00351, EC 2.3.3.1). Catalysed by citrate synthase: HHL09_10055.
2) Citrate => Isocitrate. Citrate <=> cis-Aconitate + H2O (R01325, EC 4.2.1.3). Catalysed by aconitate hydratase: HHL09_13730. Then: Isocitrate <=> cis-Aconitate + H2O (R01900, EC 4.2.1.3). Catalysed by aconitate hydratase: HHL09_13730. Alternatively: Citrate <=> Isocitrate (R01324, EC 4.2.1.3). Catalysed by aconitate hydratase: HHL09_13730.
3) Isocitrate => 2-Oxoglutarate. Isocitrate + NADP+ <=> Oxalosuccinate + NADPH + H+ (R01899, EC 1.1.1.42). Catalysed by isocitrate dehydrogenase: HHL09_03605. Then: Oxalosuccinate <=> 2-Oxoglutarate + CO2 (R00268, EC 1.1.1.42). Catalysed by isocitrate dehydrogenase: HHL09_03605. Alternatively: Isocitrate + NADP+ <=> 2-Oxoglutarate + CO2 + NADPH + H+ (R00267, EC 1.1.1.42). Catalysed by isocitrate dehydrogenase: HHL09_03605.

[Ornithine biosynthesis, glutamate => ornithine (module M00028, complete in this genome)]
1) L-Glutamate => N-Acetyl-L-glutamate. Acetyl-CoA + L-Glutamate <=> CoA + N-Acetyl-L-glutamate (R00259, EC 2.3.1.1). Catalysed by glutamate N-acetyltransferase / amino-acid N-acetyltransferase: argJ (HHL09_11000); amino-acid N-acetyltransferase: HHL09_24225.
2) N-Acetyl-L-glutamate => N-Acetyl-L-glutamate 5-phosphate. ATP + N-Acetyl-L-glutamate <=> ADP + N-Acetyl-L-glutamate 5-phosphate (R02649, EC 2.7.2.8). Catalysed by acetylglutamate kinase: argB (HHL09_14895).
3) N-Acetyl-L-glutamate 5-phosphate => N-Acetyl-L-glutamate 5-semialdehyde. N-Acetyl-L-glutamate 5-semialdehyde + Orthophosphate + NADP+ <=> N-Acetyl-L-glutamate 5-phosphate + NADPH + H+ (R03443, EC 1.2.1.38). Catalysed by N-acetyl-gamma-glutamyl-phosphate reductase: HHL09_11005.
4) N-Acetyl-L-glutamate 5-semialdehyde => N-Acetylornithine. N-Acetylornithine + 2-Oxoglutarate <=> N-Acetyl-L-glutamate 5-semialdehyde + L-Glutamate (R02283, EC 2.6.1.11). Catalysed by acetylornithine/N-succinyldiaminopimelate aminotransferase: HHL09_14240.
5) N-Acetylornithine => L-Ornithine. N-Acetylornithine + L-Glutamate <=> L-Ornithine + N-Acetyl-L-glutamate (R02282, EC 2.3.1.35). Catalysed by glutamate N-acetyltransferase / amino-acid N-acetyltransferase: argJ.

[Leucine biosynthesis, 2-oxoisovalerate => 2-oxoisocaproate (module M00432, complete in this genome)]
1) 3-Methyl-2-oxobutanoic acid + Acetyl-CoA => alpha-Isopropylmalate. alpha-Isopropylmalate + CoA <=> Acetyl-CoA + 3-Methyl-2-oxobutanoic acid + H2O (R01213, EC 2.3.3.13). Catalysed by 2-isopropylmalate synthase: leuA (HHL09_12435), HHL09_17155.
2) alpha-Isopropylmalate => (2R,3S)-3-Isopropylmalate. alpha-Isopropylmalate <=> 2-Isopropylmaleate + H2O (R03968, EC 4.2.1.33). Catalysed by 3-isopropylmalate/(R)-2-methylmalate dehydratase large subunit: leuC (HHL09_14960); 3-isopropylmalate/(R)-2-methylmalate dehydratase small subunit: leuD (HHL09_14955). Then: (2R,3S)-3-Isopropylmalate <=> 2-Isopropylmaleate + H2O (R04001, EC 4.2.1.33). Catalysed by 3-isopropylmalate/(R)-2-methylmalate dehydratase large subunit: leuC; 3-isopropylmalate/(R)-2-methylmalate dehydratase small subunit: leuD.
3) (2R,3S)-3-Isopropylmalate => 4-Methyl-2-oxopentanoate. (2R,3S)-3-Isopropylmalate + NAD+ <=> (2S)-2-Isopropyl-3-oxosuccinate + NADH + H+ (R04426, EC 1.1.1.85). Catalysed by 3-isopropylmalate dehydrogenase: leuB (HHL09_03070). Then: 4-Methyl-2-oxopentanoate + CO2 <=> (2S)-2-Isopropyl-3-oxosuccinate (R01652). Non-enzymatic.

[Isoleucine biosynthesis, pyruvate => 2-oxobutanoate (module M00535, partly present)]
1) Pyruvate => (R)-2-Methylmalate. Reaction R07399. No gene is listed for this step.
2) (R)-2-Methylmalate => 2-Methylmaleate. (R)-2-Methylmalate <=> 2-Methylmaleate + H2O (R03896, EC 4.2.1.35). Catalysed by 3-isopropylmalate/(R)-2-methylmalate dehydratase large subunit: leuC; 3-isopropylmalate/(R)-2-methylmalate dehydratase small subunit: leuD.
3) 2-Methylmaleate => D-erythro-3-Methylmalate. 2-Methylmaleate + H2O <=> D-erythro-3-Methylmalate (R03898, EC 4.2.1.35). Catalysed by 3-isopropylmalate/(R)-2-methylmalate dehydratase large subunit: leuC; 3-isopropylmalate/(R)-2-methylmalate dehydratase small subunit: leuD.
4) D-erythro-3-Methylmalate => 2-Oxobutanoate. 2-Oxobutanoate + CO2 + NADH + H+ <=> D-erythro-3-Methylmalate + NAD+ (R00994, EC 1.1.1.85). Catalysed by 3-isopropylmalate dehydrogenase: leuB.

[Further reactions]
* L-Aspartate => 4-Phospho-L-aspartate. ATP + L-Aspartate <=> ADP + 4-Phospho-L-aspartate (R00480, EC 2.7.2.4). Catalysed by aspartate kinase: HHL09_13490.
* 4-Phospho-L-aspartate => L-Aspartate 4-semialdehyde. L-Aspartate 4-semialdehyde + Orthophosphate + NADP+ <=> 4-Phospho-L-aspartate + NADPH + H+ (R02291, EC 1.2.1.11). Catalysed by aspartate-semialdehyde dehydrogenase: HHL09_14970.
* Links 2-Oxoglutarate + L-Phenylalanine and L-Glutamate + Phenylpyruvate. L-Phenylalanine + 2-Oxoglutarate <=> Phenylpyruvate + L-Glutamate (R00694, EC 2.6.1.1). Catalysed by aspartate aminotransferase: HHL09_09495.
* Links 2-Oxoglutarate + L-Tyrosine and L-Glutamate + 3-(4-Hydroxyphenyl)pyruvate. L-Tyrosine + 2-Oxoglutarate <=> 3-(4-Hydroxyphenyl)pyruvate + L-Glutamate (R00734, EC 2.6.1.1). Catalysed by aspartate aminotransferase: HHL09_09495.
* 2-Oxoglutarate => Succinyl-CoA. 2-Oxoglutarate + CoA + NAD+ <=> Succinyl-CoA + CO2 + NADH + H+ (R08549, EC 1.2.1.105). Catalysed by 2-oxoglutarate dehydrogenase E1 component: HHL09_22770; dihydrolipoyl dehydrogenase: lpdA (HHL09_12925); 2-oxoglutarate dehydrogenase E2 component (dihydrolipoamide succinyltransferase): sucB (HHL09_22775).
* 2-Oxoadipate => Glutaryl-CoA. 2-Oxoadipate + CoA + NAD+ <=> Glutaryl-CoA + CO2 + NADH + H+ (R01933, EC 1.2.1.-). Catalysed by dihydrolipoyl dehydrogenase: lpdA; 2-oxoglutarate dehydrogenase E2 component (dihydrolipoamide succinyltransferase): sucB.
* Pyruvate => Acetyl-CoA. Pyruvate + CoA + NAD+ <=> Acetyl-CoA + CO2 + NADH + H+ (R00209, EC 1.2.1.104). Catalysed by pyruvate dehydrogenase E1 component subunit alpha: pdhA (HHL09_12700); pyruvate dehydrogenase E1 component subunit beta: HHL09_12695; dihydrolipoyl dehydrogenase: lpdA; pyruvate dehydrogenase E2 component (dihydrolipoyllysine-residue acetyltransferase): HHL09_12680.
* 3-Methyl-2-oxobutanoic acid => 2-Methylpropanoyl-CoA. 3-Methyl-2-oxobutanoic acid + CoA + NAD+ <=> 2-Methylpropanoyl-CoA + CO2 + NADH + H+ (R01210, EC 1.2.1.25). Catalysed by dihydrolipoyl dehydrogenase: lpdA.
* 2-Oxobutanoate <=> (S)-2-Aminobutanoate. (S)-2-Aminobutanoate + 2-Oxoglutarate <=> 2-Oxobutanoate + L-Glutamate (R10991, EC 2.6.1.42). Catalysed by branched-chain amino acid aminotransferase: HHL09_03480, ilvE.
* (S)-3-Methyl-2-oxopentanoic acid => (S)-2-Methylbutanoyl-CoA. (S)-3-Methyl-2-oxopentanoic acid + CoA + NAD+ <=> (S)-2-Methylbutanoyl-CoA + CO2 + NADH + H+ (R03171, EC 1.2.1.25). Catalysed by dihydrolipoyl dehydrogenase: lpdA.
* Oxaloacetate <=> L-Aspartate. L-Aspartate + 2-Oxoglutarate <=> Oxaloacetate + L-Glutamate (R00355, EC 2.6.1.1). Catalysed by aspartate aminotransferase: HHL09_09495.
* alpha-Isopropylmalate => (2R,3S)-3-Isopropylmalate. (2R,3S)-3-Isopropylmalate <=> alpha-Isopropylmalate (R10170, EC 4.2.1.33). Catalysed by 3-isopropylmalate/(R)-2-methylmalate dehydratase large subunit: leuC; 3-isopropylmalate/(R)-2-methylmalate dehydratase small subunit: leuD.
* (2R,3S)-3-Isopropylmalate => 4-Methyl-2-oxopentanoate. (2R,3S)-3-Isopropylmalate + NAD+ <=> 4-Methyl-2-oxopentanoate + CO2 + NADH + H+ (R10052, EC 1.1.1.85). Catalysed by 3-isopropylmalate dehydrogenase: leuB.
* 4-Methyl-2-oxopentanoate <=> L-Leucine. L-Leucine + 2-Oxoglutarate <=> 4-Methyl-2-oxopentanoate + L-Glutamate (R01090, EC 2.6.1.42). Catalysed by branched-chain amino acid aminotransferase: HHL09_03480, ilvE.
* 4-Methyl-2-oxopentanoate => 3-Methylbutanoyl-CoA. 4-Methyl-2-oxopentanoate + CoA + NAD+ <=> 3-Methylbutanoyl-CoA + CO2 + NADH + H+ (R01651, EC 1.2.1.25). Catalysed by dihydrolipoyl dehydrogenase: lpdA.
* L-Alanine <=> Pyruvate. L-Alanine + Glyoxylate <=> Pyruvate + Glycine (R00369, EC 2.6.1.44). Catalysed by alanine-glyoxylate transaminase / serine-glyoxylate transaminase / serine-pyruvate transaminase: HHL09_21900.
* 2-(2'-Methylthio)ethylmalic acid <=> 3-(2'-Methylthio)ethylmalic acid (R08620, EC 4.2.1.170). Catalysed by 3-isopropylmalate/(R)-2-methylmalate dehydratase large subunit: leuC.
* Links 2-Oxo-5-methylthiopentanoic acid and Homomethionine. 2-Oxo-5-methylthiopentanoic acid + L-Amino acid <=> Homomethionine + 2-Oxo acid (R08622, EC 2.6.1.-). Catalysed by branched-chain amino acid aminotransferase: HHL09_03480, ilvE.
* 2-(3'-Methylthio)propylmalic acid <=> 3-(3'-Methylthio)propylmalic acid (R08624, EC 4.2.1.170). Catalysed by 3-isopropylmalate/(R)-2-methylmalate dehydratase large subunit: leuC.
* Links 2-Oxo-6-methylthiohexanoic acid and Dihomomethionine. 2-Oxo-6-methylthiohexanoic acid + L-Amino acid <=> Dihomomethionine + 2-Oxo acid (R08626, EC 2.6.1.-). Catalysed by branched-chain amino acid aminotransferase: HHL09_03480, ilvE.
* 2-(4'-Methylthio)butylmalic acid <=> 3-(4'-Methylthio)butylmalic acid (R08628, EC 4.2.1.170). Catalysed by 3-isopropylmalate/(R)-2-methylmalate dehydratase large subunit: leuC.
* 2-(5'-Methylthio)pentylmalic acid <=> 3-(5'-Methylthio)pentylmalic acid (R08634, EC 4.2.1.170). Catalysed by 3-isopropylmalate/(R)-2-methylmalate dehydratase large subunit: leuC.
* 2-(6'-Methylthio)hexylmalic acid <=> 3-(6'-Methylthio)hexylmalic acid (R08641, EC 4.2.1.170). Catalysed by 3-isopropylmalate/(R)-2-methylmalate dehydratase large subunit: leuC.
* 2-(7'-Methylthio)heptylmalic acid <=> 3-(7'-Methylthio)heptylmalic acid (R08645, EC 4.2.1.170). Catalysed by 3-isopropylmalate/(R)-2-methylmalate dehydratase large subunit: leuC.

[Modules complete in this genome]
* Valine/isoleucine biosynthesis, pyruvate => valine / 2-oxobutanoate => isoleucine (M00019)
* Ornithine biosynthesis, glutamate => ornithine (M00028)
* Citrate cycle, first carbon oxidation, oxaloacetate => 2-oxoglutarate (M00010)
* Citrate cycle, second carbon oxidation, 2-oxoglutarate => oxaloacetate (M00011)
* Leucine biosynthesis, 2-oxoisovalerate => 2-oxoisocaproate (M00432)
* Pyruvate oxidation, pyruvate => acetyl-CoA (M00307)
